# Citrate cycle (TCA cycle) - Diaphorobacter sp. LI3
KEGG pathway dil00020
Organism: Diaphorobacter sp. LI3
Derived from the reference map by orthology, which does not show that the pathway is active here.
Only part of this genome's gene assignments is listed here.
Class: Metabolism > Carbohydrate metabolism

## Reactions
  Enzyme N6-(dihydrolipoyl)lysine <=> Enzyme N6-(lipoyl)lysine. Enzyme N6-(dihydrolipoyl)lysine + NAD+ <=> Enzyme N6-(lipoyl)lysine + NADH + H+ (R07618, EC 1.8.1.4). Catalysed by dihydrolipoyl dehydrogenase: lpdA (MRB47_09870), lpdA (MRB47_11560).
  Succinyl-CoA <=> Succinate. ATP + Succinate + CoA <=> ADP + Orthophosphate + Succinyl-CoA (R00405, EC 6.2.1.5). Catalysed by succinyl-CoA synthetase alpha subunit: sucD (MRB47_18885); succinyl-CoA synthetase beta subunit: sucC (MRB47_18890).
  Fumarate <=> (S)-Malate. (S)-Malate <=> Fumarate + H2O (R01082, EC 4.2.1.2). Catalysed by fumarate hydratase, class II: fumC (MRB47_15905).
